mcadre_results (LewisLabUCSD/iCHO3K): Urea cycle/amino group metabolism
Organism: Homo sapiens
25 reactions and 20 genes.

reaction | equation | compartment | EC | gene rule | PMID
acetylornithine deacetylase | N2-Acetyl-L-ornithine + H2O => Acetate + Ornithine | cytosol | 3.5.1.14, 3.5.1.16 | ACY1 | -
glycine amidinotransferase (c) | L-Arginine + Glycine <=> Guanidinoacetate + Ornithine | cytosol | 2.1.4.1 | GATM | -
guanidinoacetate N-methyltransferase (c) | S-Adenosyl-L-methionine + Guanidinoacetate <=> S-Adenosyl-L-homocysteine + Creatine + H+ | cytosol | 2.1.1.2 | (GAMT) or (GAMT) | -
ATP Creatine kinase (c) | ATP + Creatine <=> ADP + Phosphocreatine | cytosol | 2.7.3.2 | (CKB) or (CKM) and (CKB) or (CKM) | -
Creatinine synthase | Phosphocreatine => Creatinine + H+ + Phosphate | cytosol | - | - | -
Creatine transport to/from mitochondria via diffusion | Creatine [cytosol] => Creatine [mitochondrion] | several | - | - | -
ATP Creatine kinase | ATP + Creatine <=> ADP + Phosphocreatine | mitochondrion | 2.7.3.2 | (CKMT1B) or (CKMT2) | -
Phosphocreatine transport to/from mitochondria via diffusion | Phosphocreatine [mitochondrion] => Phosphocreatine [cytosol] | several | - | - | -
Ornithine Decarboxylase | H+ + Ornithine => CO2 + Putrescine | cytosol | 4.1.1.17 | ODC1 | -
spermidine synthase | S-Adenosylmethioninamine + Putrescine => 5-Methylthioadenosine + H+ + Spermidine | cytosol | 2.5.1.16 | SRM | -
spermine synthase | S-Adenosylmethioninamine + Spermidine => 5-Methylthioadenosine + H+ + Spermine | cytosol | 2.5.1.16, 2.5.1.22 | SMS | -
N-acetyl-g-glutamyl-phosphate reductase, irreversible, mitochondrial | N-Acetyl-L-glutamyl 5-phosphate + H+ + Nicotinamide adenine dinucleotide phosphate - reduced => N-Acetyl-L-glutamate 5-semialdehyde + Nicotinamide adenine dinucleotide phosphate + Phosphate | mitochondrion | 1.2.1.38 | ALDH18A1 | -
arginase | L-Arginine + H2O => Ornithine + Urea | cytosol | 3.5.3.1 | ARG1 | -
Urea transport via diffusion | Urea [cytosol] <=> Urea [mitochondrion] | several | - | AQP9 | -
arginase (m) | L-Arginine + H2O => Ornithine + Urea | mitochondrion | 3.5.3.1 | ARG2 | -
ornithine carbamoyltransferase, irreversible | Carbamoyl phosphate + Ornithine => L-Citrulline + H+ + Phosphate | mitochondrion | 2.1.3.3 | OTC | -
ornithine transaminase reversible (m) | 2-Oxoglutarate + Ornithine <=> L-Glutamate 5-semialdehyde + L-Glutamate | mitochondrion | 2.6.1.13 | OAT | -
N-acteylglutamate synthase, mitochondrial | Acetyl-CoA + L-Glutamate => N-Acetyl-L-glutamate + Coenzyme A + H+ | mitochondrion | 2.3.1.1 | NAGS | -
glutamate 5-kinase (m) | ATP + L-Glutamate => ADP + L-Glutamate 5-phosphate | mitochondrion | 2.7.2.11 | ALDH18A1 | -
glutamate-5-semialdehyde dehydrogenase (m) | L-Glutamate 5-phosphate + H+ + Nicotinamide adenine dinucleotide phosphate - reduced => L-Glutamate 5-semialdehyde + Nicotinamide adenine dinucleotide phosphate + Phosphate | mitochondrion | 1.2.1.41 | ALDH18A1 | -
L-glutamate 5-semialdehyde dehydratase (spontaneous) | L-Glutamate 5-semialdehyde => 1-Pyrroline-5-carboxylate + H2O + H+ | cytosol | - | - | -
pyrroline-5-carboxylate reductase | 1-Pyrroline-5-carboxylate + 2 H+ + Nicotinamide adenine dinucleotide phosphate - reduced => Nicotinamide adenine dinucleotide phosphate + L-Proline | cytosol | 1.5.1.2 | (PYCR2) or (PYCR3) | -
pyrroline-5-carboxylate reductase | 1-Pyrroline-5-carboxylate + 2 H+ + Nicotinamide adenine dinucleotide - reduced => Nicotinamide adenine dinucleotide + L-Proline | cytosol | 1.5.1.2, 1.5.99.8 | (PYCR2) or (PYCR3) | -
HCO3 equilibration reaction | CO2 + H2O <=> H+ + Bicarbonate | mitochondrion | 4.2.1.1 | - | -
Sarcosine dehydrogenase (m) | Flavin adenine dinucleotide oxidized + Sarcosine + 5,6,7,8-Tetrahydrofolate => Flavin adenine dinucleotide reduced + Glycine + 5,10-Methylenetetrahydrofolate | mitochondrion | - | SARDH | -